Recon2.2_FBC_trimmed_final (PhysiCelldFBA/dfba_sbml_models): Oxidative Phosphorylation
Organism: an organism or community that the file does not name
9 reactions and 100 genes.
The model file names no subsystems; reactions are grouped by the subsystem or pathway that their identifiers have in BiGG, VMH, KEGG or MetaCyc, so a group may be only a fragment of its pathway.

- water + diphosphate(3-) -> proton + 2 hydrogenphosphate in the mitochondrion. inorganic diphosphatase (EC 3.6.1.1), encoded by HGNC_28883.
- proton + NADPH(4-) + thioredoxin disulfide -> NADP(3-) + thioredoxin in the cytoplasm. thioredoxin reductase (NADPH) (EC 1.6.4.5, 1.8.1.9), encoded by HGNC_12437.
- ADP(3-) [mitochondrion] + 4 proton [mitochondrial intermembrane space] + hydrogenphosphate [mitochondrion] -> ATP(4-) [mitochondrion] + water [mitochondrion] + 3 proton [mitochondrion]. ATP synthase (four protons for one ATP) (EC 3.6.3.14), encoded by (HGNC_13213 and HGNC_14247 and HGNC_18799 and HGNC_8016 and HGNC_823 and HGNC_830 and HGNC_833 and HGNC_837 and HGNC_838 and HGNC_840 and HGNC_842 and HGNC_845 and HGNC_846 and HGNC_847 and HGNC_848 and HGNC_850) or (HGNC_14247 and HGNC_8016 and HGNC_823 and HGNC_830 and HGNC_833 and HGNC_837 and HGNC_838 and HGNC_840 and HGNC_841 and HGNC_845 and HGNC_846 and HGNC_847 and HGNC_848) or (HGNC_14247 and HGNC_8016 and HGNC_823 and HGNC_830 and HGNC_833 and HGNC_837 and HGNC_838 and HGNC_840 and HGNC_842 and HGNC_845 and HGNC_846 and HGNC_847 and HGNC_848) or (HGNC_14247 and HGNC_8016 and HGNC_823 and HGNC_830 and HGNC_833 and HGNC_837 and HGNC_838 and HGNC_840 and HGNC_843 and HGNC_845 and HGNC_846 and HGNC_847 and HGNC_848).
- FADH2(2-) + coenzyme Q10 -> FAD + ubiquinol-10 in the mitochondrion. Complex II reaction for respiratory chain, encoded by (HGNC_3481 and HGNC_3482 and HGNC_3483) or (HGNC_3481 and HGNC_3482).
- 4 ferrocytochrome c + 4 proton + dioxygen -> 4 ferricytochrome c + 2 water in the mitochondrion. cytochrome c oxidase, mitochondrial Complex IV (EC 1.9.3.1), encoded by (HGNC_12582 and HGNC_12585 and HGNC_12586 and HGNC_12587 and HGNC_12590 and HGNC_2265 and HGNC_2267 and HGNC_2269 and HGNC_2277 and HGNC_2279 and HGNC_2280 and HGNC_2285 and HGNC_2288 and HGNC_2291 and HGNC_2292 and HGNC_2294 and HGNC_24381 and HGNC_24382 and HGNC_2579 and HGNC_29594 and HGNC_30862 and HGNC_30863 and HGNC_7427) or (HGNC_12582 and HGNC_12585 and HGNC_12586 and HGNC_12587 and HGNC_12590 and HGNC_2579 and HGNC_29594 and HGNC_30862 and HGNC_30863 and HGNC_7427).
- 2 ferricytochrome c [mitochondrion] + 2 proton [mitochondrion] + ubiquinol-10 [mitochondrion] -> 2 ferrocytochrome c [mitochondrion] + 4 proton [mitochondrial intermembrane space] + coenzyme Q10 [mitochondrion]. ubiquinol-6 cytochrome c reductase, Complex III, encoded by HGNC_12582 and HGNC_12585 and HGNC_12586 and HGNC_12587 and HGNC_12590 and HGNC_2579 and HGNC_29594 and HGNC_30862 and HGNC_30863 and HGNC_7427.
- 4 ferrocytochrome c [mitochondrion] + 8 proton [mitochondrion] + dioxygen [mitochondrion] -> 4 ferricytochrome c [mitochondrion] + 2 water [mitochondrion] + 4 proton [mitochondrial intermembrane space]. cytochrome c oxidase, mitochondrial Complex IV, encoded by HGNC_16232 and HGNC_2265 and HGNC_2267 and HGNC_2269 and HGNC_2277 and HGNC_2279 and HGNC_2280 and HGNC_2285 and HGNC_2287 and HGNC_2288 and HGNC_2289 and HGNC_2291 and HGNC_2292 and HGNC_2294 and HGNC_24380 and HGNC_24381 and HGNC_24382 and HGNC_7419 and HGNC_7421 and HGNC_7422.
- 5 proton [mitochondrion] + NADH(2-) [mitochondrion] + coenzyme Q10 [mitochondrion] -> 4 proton [mitochondrial intermembrane space] + NAD(1-) [mitochondrion] + ubiquinol-10 [mitochondrion]. NADH dehydrogenase, mitochondrial, encoded by (HGNC_17194 and HGNC_20371 and HGNC_20372 and HGNC_23987 and HGNC_30242 and HGNC_7455 and HGNC_7456 and HGNC_7458 and HGNC_7459 and HGNC_7460 and HGNC_7461 and HGNC_7462 and HGNC_7683 and HGNC_7684 and HGNC_7685 and HGNC_7686 and HGNC_7687 and HGNC_7688 and HGNC_7690 and HGNC_7691 and HGNC_7692 and HGNC_7693 and HGNC_7694 and HGNC_7695 and HGNC_7696 and HGNC_7697 and HGNC_7698 and HGNC_7699 and HGNC_7700 and HGNC_7701 and HGNC_7702 and HGNC_7703 and HGNC_7704 and HGNC_7705 and HGNC_7706 and HGNC_7707 and HGNC_7708 and HGNC_7710 and HGNC_7711 and HGNC_7712 and HGNC_7713 and HGNC_7714 and HGNC_7715 and HGNC_7716 and HGNC_7717 and HGNC_7719) or (HGNC_17194 and HGNC_20371 and HGNC_23987 and HGNC_30242 and HGNC_7455 and HGNC_7456 and HGNC_7458 and HGNC_7459 and HGNC_7460 and HGNC_7461 and HGNC_7462 and HGNC_7683 and HGNC_7684 and HGNC_7685 and HGNC_7686 and HGNC_7687 and HGNC_7688 and HGNC_7690 and HGNC_7691 and HGNC_7692 and HGNC_7693 and HGNC_7694 and HGNC_7695 and HGNC_7696 and HGNC_7697 and HGNC_7698 and HGNC_7699 and HGNC_7700 and HGNC_7701 and HGNC_7702 and HGNC_7703 and HGNC_7704 and HGNC_7705 and HGNC_7706 and HGNC_7707 and HGNC_7708 and HGNC_7710 and HGNC_7711 and HGNC_7712 and HGNC_7713 and HGNC_7714 and HGNC_7715 and HGNC_7716 and HGNC_7717 and HGNC_7719).
- sn-glycerol 3-phosphate(2-) + coenzyme Q10 -> glycerone phosphate(2-) + ubiquinol-10 in the mitochondrion. sn-Glycerol-3-phosphate:(acceptor) 2-oxidoreductase Glycerophospholipid metabolism EC:1.1.5.3, encoded by HGNC_4456.